MegaModel for ASV00002 from 166 GCFs (ModelSEED/ProjectNotebooks): Oxidative Phosphorylation
Organism: an organism or community that the file does not name
7 reactions and 7 genes.
The model file names no subsystems; reactions are grouped by the subsystem or pathway that their identifiers have in BiGG, VMH, KEGG or MetaCyc, so a group may be only a fragment of its pathway.

1. fumarate reductase, EC 1.3.99.1
   Fumarate + Ubiquinol-8 -> Ubiquinone-8 + Succinate  (cytosol)

2. D-lactate dehydrogenase, EC 1.1.2.4
   D-lactate + Ubiquinone-8 -> Pyruvate + Ubiquinol-8  (cytosol)
   Genes: EFSG_RS11790
   MetaNetX MNXR69308

3. L-Lactate dehydrogenase (ubiquinone), EC 1.1.2.3
   L-lactate + Ubiquinone-8 -> Pyruvate + Ubiquinol-8  (cytosol)
   Genes: EFSG_RS10845 or EFSG_RS16740 or WP_002309279.1 or WP_002287399.1
   MetaNetX MNXR55668

4. L-Lactate dehydrogenase (menaquinone), EC 1.1.2.3
   L-lactate + Menaquinone 8 -> Menaquinol 8 + Pyruvate  (cytosol)
   Genes: WP_002309279.1 or WP_002287399.1 or EFSG_RS10845 or EFSG_RS16740
   MetaNetX MNXR69304

5. NADH dehydrogenase (menaquinone-8 & 0 protons), EC 1.6.5.3
   proton + Menaquinone 8 + Nicotinamide adenine dinucleotide - reduced -> Menaquinol 8 + Nicotinamide adenine dinucleotide  (cytosol)
   Genes: EFSG_RS17050 or WP_002310575.1
   MetaNetX MNXR83428

6. NADH dehydrogenase (ubiquinone-8 ), EC 1.6.5.3
   proton + Nicotinamide adenine dinucleotide - reduced + Ubiquinone-8 -> Nicotinamide adenine dinucleotide + Ubiquinol-8  (cytosol)
   Genes: EFSG_RS17050 or WP_002310575.1
   MetaNetX MNXR83430

7. NADH dehydrogenase (demethylmenaquinone-8 & 0 protons), EC 1.6.5.3
   2-Demethylmenaquinone 8 + proton + Nicotinamide adenine dinucleotide - reduced -> 2-Demethylmenaquinol 8 + Nicotinamide adenine dinucleotide  (cytosol)
   Genes: EFSG_RS17050 or WP_002310575.1
   MetaNetX MNXR26765